# Phosphatidylethanolamine Biosynthesis PE(20:5(5Z,8Z,11Z,14Z,17Z)/22:5(4Z,7Z,10Z,13Z,16Z)) (SMP0071670, PW072686)

Organism: Mus musculus
Category: Metabolic
Propagated by homology from PW016502

## Description
Phosphatidylethanolamines (PE) are a class of phospholipids that incorporate a phosphoric acid headgroup into a diacylglycerol backbone. They are the second most abundant phospholipid in eukaryotic cell membranes, and contrary to phosphatidylcholine, it is concentrated with phosphatidylserine in the cell membrane's inner leaflet. In the visualization, all enzymes that are dark green in colour are membrane-localized. The first pathway synthesizes phosphatidylethanolamine from ethanolamine via the Kennedy pathway. First, the cytosol-localized enzyme choline/ethanolamine kinase catalyzes the conversion of choline into phosphocholine. Second, choline-phosphate cytidylyltransferase, localized to the endoplasmic reticulum membrane, catalyzes the conversion of phosphocholine to CDP-choline. Last, choline/ethanolaminephosphotransferase catalyzes phosphatidylcholine biosynthesis from CDP-choline. It requires either magnesium or manganese ions as cofactors. Phosphatidylethanolamine is also synthesized from phosphatidylserine at the mitochondrial inner membrane by phosphatidylserine decarboxylase. Phosphatidylserine, itself, is synthesized using a base-exchange reaction with phosphatidylcholine. This reaction is catalyzed by phosphatidylserine synthase which is located in the endoplasmic reticulum membrane.

## Reactions and transport
1. PC(20:5(5Z,8Z,11Z,14Z,17Z)/22:5(4Z,7Z,10Z,13Z,16Z)) + L-Serine => Choline + PS(20:5(5Z,8Z,11Z,14Z,17Z)/22:5(4Z,7Z,10Z,13Z,16Z)); enzyme: Phosphatidylserine synthase 1 (Ptdss1); EC 2.7.8.-
2. Transport: PS(20:5(5Z,8Z,11Z,14Z,17Z)/22:5(4Z,7Z,10Z,13Z,16Z)) [Endoplasmic Reticulum Membrane] => PS(20:5(5Z,8Z,11Z,14Z,17Z)/22:5(4Z,7Z,10Z,13Z,16Z)) [Mitochondrial Inner Membrane]
3. PS(20:5(5Z,8Z,11Z,14Z,17Z)/22:5(4Z,7Z,10Z,13Z,16Z)) => PE(20:5(5Z,8Z,11Z,14Z,17Z)/22:5(4Z,7Z,10Z,13Z,16Z)) + Carbon dioxide; enzyme: Phosphatidylserine decarboxylase proenzyme, mitochondrial (Pisd)
4. Transport: PE(20:5(5Z,8Z,11Z,14Z,17Z)/22:5(4Z,7Z,10Z,13Z,16Z)) [Endoplasmic Reticulum Membrane] => PE(20:5(5Z,8Z,11Z,14Z,17Z)/22:5(4Z,7Z,10Z,13Z,16Z)) [Mitochondrial Inner Membrane]
5. Ethanolamine + Adenosine triphosphate => Adenosine diphosphate + Hydrogen Ion + O-Phosphoethanolamine; enzyme: Choline kinase alpha (Chka); EC 2.7.1.82
6. Cytidine triphosphate + O-Phosphoethanolamine => CDP-Ethanolamine + Pyrophosphate; enzyme: Ethanolamine-phosphate cytidylyltransferase (Pcyt2); EC 2.7.7.14
7. CDP-Ethanolamine + DG(20:5(5Z,8Z,11Z,14Z,17Z)/22:5(4Z,7Z,10Z,13Z,16Z)/0:0) => Cytidine monophosphate + PE(20:5(5Z,8Z,11Z,14Z,17Z)/22:5(4Z,7Z,10Z,13Z,16Z)); enzyme: Choline/ethanolaminephosphotransferase 1 (Cept1)

## Linked pathways
Phosphatidylcholine Biosynthesis via PC(20:5(5Z,8Z,11Z,14Z,17Z)/22:5(4Z,7Z,10Z,13Z,16Z))

## Proteins
Phosphatidylserine synthase 1 (Ptdss1, Q99LH2); Ethanolamine-phosphate cytidylyltransferase (Pcyt2, Q922E4); Choline kinase alpha (Chka, O54804); Choline/ethanolaminephosphotransferase 1 (Cept1, Q8BGS7); Phosphatidylserine decarboxylase proenzyme, mitochondrial (Pisd, Q8BSF4)

## Metabolites
Adenosine diphosphate; Adenosine triphosphate; CDP-Ethanolamine; Carbon dioxide; Choline; Cytidine monophosphate; Cytidine triphosphate; DG(20:5(5Z,8Z,11Z,14Z,17Z)/22:5(4Z,7Z,10Z,13Z,16Z)/0:0); Ethanolamine; Hydrogen Ion; L-Serine; O-Phosphoethanolamine; PC(20:5(5Z,8Z,11Z,14Z,17Z)/22:5(4Z,7Z,10Z,13Z,16Z)); PE(20:5(5Z,8Z,11Z,14Z,17Z)/22:5(4Z,7Z,10Z,13Z,16Z)); PS(20:5(5Z,8Z,11Z,14Z,17Z)/22:5(4Z,7Z,10Z,13Z,16Z)); Pyrophosphate